azospira_genomic (mishakula-group/community_sampling): L-tryptophan degradation IV (via indole-3-lactate)
Organism: an organism or community that the file does not name
9 reactions and 2 genes.
The model file names no subsystems; reactions are grouped by the subsystem or pathway that their identifiers have in BiGG, VMH, KEGG or MetaCyc, so a group may be only a fragment of its pathway.

1. L-Aspartate:2-oxoglutarate aminotransferase, EC 2.6.1.1, 2.6.1.57, 2.6.1.27
   2-Oxoglutarate0 [oryzae_c] + L-Aspartate0 [oryzae_c] + 0.01 oryzae_ASPATh_oryzae_c upper bound [fraction_reaction] <=> L-Glutamate0 [oryzae_c] + Oxaloacetate0 [oryzae_c] + 0.01 oryzae_ASPATh_oryzae_c lower bound [fraction_reaction]
   Genes: oryzae_NC_016616_1_2006561_2005374 or oryzae_NC_016616_1_2593136_2591949

2. L-Tryptophan:2-oxoglutarate aminotransferase, EC 2.6.1.1, 2.6.1.57, 2.6.1.27
   2-Oxoglutarate0 [oryzae_c] + L-Tryptophan0 [oryzae_c] + 0.01 oryzae_TRPTA_oryzae_c upper bound [fraction_reaction] <=> L-Glutamate0 [oryzae_c] + Indolepyruvate0 [oryzae_c] + 0.01 oryzae_TRPTA_oryzae_c lower bound [fraction_reaction]
   Genes: oryzae_NC_016616_1_2006561_2005374 or oryzae_NC_016616_1_2593136_2591949

3. L-Phenylalanine:2-oxoglutarate aminotransferase, EC 2.6.1.57
   2-Oxoglutarate0 [oryzae_c] + L-Phenylalanine0 [oryzae_c] + 0.01 oryzae_rxn00493_oryzae_c0_oryzae_c upper bound [fraction_reaction] <=> L-Glutamate0 [oryzae_c] + Phenylpyruvate0 [oryzae_c] + 0.01 oryzae_rxn00493_oryzae_c0_oryzae_c lower bound [fraction_reaction]
   Genes: oryzae_NC_016616_1_2006561_2005374 or oryzae_NC_016616_1_2593136_2591949

4. L-tyrosine:2-oxoglutarate aminotransferase, EC 2.6.1.57
   2-Oxoglutarate0 [oryzae_c] + L-Tyrosine0 [oryzae_c] + 0.01 oryzae_TYRTA_oryzae_c upper bound [fraction_reaction] <=> L-Glutamate0 [oryzae_c] + p-hydroxyphenylpyruvate0 [oryzae_c] + 0.01 oryzae_TYRTA_oryzae_c lower bound [fraction_reaction]
   Genes: oryzae_NC_016616_1_2006561_2005374 or oryzae_NC_016616_1_2593136_2591949

5. L-Cysteine:2-oxoglutarate aminotransferase, EC 2.6.1.1, 2.6.1.57, 2.6.1.27
   2-Oxoglutarate0 [oryzae_c] + L-Cysteine0 [oryzae_c] + 0.01 oryzae_CYSAT_oryzae_c upper bound [fraction_reaction] <=> L-Glutamate0 [oryzae_c] + Mercaptopyruvate0 [oryzae_c] + 0.01 oryzae_CYSAT_oryzae_c lower bound [fraction_reaction]
   Genes: oryzae_NC_016616_1_2006561_2005374 or oryzae_NC_016616_1_2593136_2591949

6. L-cysteate:2-oxoglutarate aminotransferase, EC 2.6.1.1, 2.6.1.57, 2.6.1.27
   2-Oxoglutarate0 [oryzae_c] + L-Cysteate0 [oryzae_c] + 0.01 oryzae_AATC_oryzae_c upper bound [fraction_reaction] <=> L-Glutamate0 [oryzae_c] + 3-Sulfopyruvate0 [oryzae_c] + 0.01 oryzae_AATC_oryzae_c lower bound [fraction_reaction]
   Genes: oryzae_NC_016616_1_2006561_2005374 or oryzae_NC_016616_1_2593136_2591949

7. 3-sulfino-L-alanine:2-oxoglutarate aminotransferase, EC 2.6.1.1, 2.6.1.57, 2.6.1.27
   2-Oxoglutarate0 [oryzae_c] + 3-Sulfinoalanine0 [oryzae_c] + 0.01 oryzae_rxn01906_oryzae_c0_oryzae_c upper bound [fraction_reaction] <=> L-Glutamate0 [oryzae_c] + 3-Sulfinopyruvate0 [oryzae_c] + 0.01 oryzae_rxn01906_oryzae_c0_oryzae_c lower bound [fraction_reaction]
   Genes: oryzae_NC_016616_1_2006561_2005374 or oryzae_NC_016616_1_2593136_2591949

8. 5-Hydroxy-L-tryptophan:2-oxoglutarate aminotransferase, EC 2.6.1.1, 2.6.1.57, 2.6.1.27
   2-Oxoglutarate0 [oryzae_c] + 5-Hydroxy-L-tryptophan0 [oryzae_c] + 0.01 oryzae_rxn01947_oryzae_c0_oryzae_c upper bound [fraction_reaction] <=> L-Glutamate0 [oryzae_c] + 5-Hydroxyindolepyruvate0 [oryzae_c] + 0.01 oryzae_rxn01947_oryzae_c0_oryzae_c lower bound [fraction_reaction]
   Genes: oryzae_NC_016616_1_2006561_2005374 or oryzae_NC_016616_1_2593136_2591949

9. L-erythro-4-hydroxyglutamate:2-oxoglutarate aminotransferase, EC 2.6.1.1, 2.6.1.57, 2.6.1.27
   2-Oxoglutarate0 [oryzae_c] + L-erythro-4-Hydroxyglutamate0 [oryzae_c] + 0.01 oryzae_rxn15507_oryzae_c0_oryzae_c upper bound [fraction_reaction] <=> L-Glutamate0 [oryzae_c] + D-4-Hydroxy-2-oxoglutarate0 [oryzae_c] + 0.01 oryzae_rxn15507_oryzae_c0_oryzae_c lower bound [fraction_reaction]
   Genes: oryzae_NC_016616_1_2006561_2005374 or oryzae_NC_016616_1_2593136_2591949